Cardiolipin Biosynthesis CL(16:0/18:1(9Z)/18:3(6Z,9Z,12Z)/20:3(5Z,8Z,11Z)) (SMP0083665, PW084683)

Organism: Caenorhabditis elegans
Category: Metabolite Pathway / Metabolic

Steps:
1. NADH + Dihydroxyacetone phosphate + Hydrogen Ion => NAD + Glycerol 3-phosphate; catalysed by Glycerol-3-phosphate dehydrogenase [NAD(+)], cytoplasmic (gpdh-2)
2. Palmityl-CoA + Glycerol 3-phosphate => Coenzyme A + LPA(16:0/0:0); catalysed by Probable glycerol-3-phosphate acyltransferase, mitochondrial (acl-6)
3. Oleoyl-CoA + LPA(16:0/0:0) => Coenzyme A + PA(16:0/18:1(9Z)); catalysed by Putative 1-acyl-sn-glycerol-3-phosphate acyltransferase acl-1 (acl-1)
4. Transport: PA(16:0/18:1(9Z)) [Mitochondrial Outer Membrane] => PA(16:0/18:1(9Z)) [Mitochondrial Inner Membrane]
5. PA(16:0/18:1(9Z)) + Cytidine triphosphate => CDP-DG(16:0/18:1(9Z)) + Pyrophosphate; catalysed by Phosphatidate cytidylyltransferase (cdgs-1); EC 2.7.7.41
6. CDP-DG(16:0/18:1(9Z)) + Glycerol 3-phosphate => Cytidine monophosphate + PGP(16:0/18:1(9Z)); catalysed by CDP-diacylglycerol--glycerol-3-phosphate 3-phosphatidyltransferase (pgs-1); EC 2.7.8.5
7. Water + PGP(16:0/18:1(9Z)) => PG(16:0/18:1(9Z)) + Phosphate; catalysed by Uncharacterized protein (F13D11.3)
8. PG(16:0/18:1(9Z)) + CDP-DG(18:3(6Z,9Z,12Z)/20:3(5Z,8Z,11Z)) => Cytidine monophosphate + CL(16:0/18:1(9Z)/18:3(6Z,9Z,12Z)/20:3(5Z,8Z,11Z)); catalysed by Probable cardiolipin synthase (CMP-forming) (crls-1)

Linked pathways:
Glycolysis via Dihydroxyacetone phosphate

Proteins:
Probable glycerol-3-phosphate dehydrogenase 2 (gpdh-2, P34517); Probable cardiolipin synthase (CMP-forming) (crls-1, O01916); Uncharacterized protein (F13D11.3, Q19388); CDP-diacylglycerol--glycerol-3-phosphate 3-phosphatidyltransferase (pgs-1, Q9BL79); Phosphatidate cytidylyltransferase (cdgs-1, P53439); Putative 1-acyl-sn-glycerol-3-phosphate acyltransferase acl-1 (acl-1, Q93841); Probable glycerol-3-phosphate acyltransferase, mitochondrial (acl-6, Q22949)

Metabolites:
CDP-DG(16:0/18:1(9Z)); CDP-DG(18:3(6Z,9Z,12Z)/20:3(5Z,8Z,11Z)); CL(16:0/18:1(9Z)/18:3(6Z,9Z,12Z)/20:3(5Z,8Z,11Z)); Coenzyme A; Cytidine monophosphate; Cytidine triphosphate; Dihydroxyacetone phosphate; Glycerol 3-phosphate; Hydrogen Ion; LPA(16:0/0:0); NAD; NADH; Oleoyl-CoA; PA(16:0/18:1(9Z)); PG(16:0/18:1(9Z)); PGP(16:0/18:1(9Z)); Palmityl-CoA; Phosphate; Pyrophosphate; Water

Description:
Cardiolipin (CL) is an important component of the inner mitochondrial membrane where it constitutes about 20% of the total lipid composition. It is essential for the optimal function of numerous enzymes that are involved in mitochondrial energy metabolism (Wikipedia). Cardiolipin biosynthesis occurs mainly in the mitochondria, but there also exists an alternative synthesis route for CDP-diacylglycerol that takes place in the endoplasmic reticulum. This second route may supplement this pathway. All membrane-localized enzymes are coloured dark green in the image. First, dihydroxyacetone phosphate (or glycerone phosphate) from glycolysis is used by the cytosolic enzyme glycerol-3-phosphate dehydrogenase [NAD(+)] to synthesize sn-glycerol 3-phosphate. Second, the mitochondrial outer membrane enzyme glycerol-3-phosphate acyltransferase esterifies an acyl-group to the sn-1 position of sn-glycerol 3-phosphate to form 1-acyl-sn-glycerol 3-phosphate (lysophosphatidic acid or LPA). Third, the enzyme 1-acyl-sn-glycerol-3-phosphate acyltransferase converts LPA into phosphatidic acid (PA or 1,2-diacyl-sn-glycerol 3-phosphate) by esterifying an acyl-group to the sn-2 position of the glycerol backbone. PA is then transferred to the inner mitochondrial membrane to continue cardiolipin synthesis. Fourth, magnesium-dependent phosphatidate cytidylyltransferase catalyzes the conversion of PA into CDP-diacylglycerol. Fifth, CDP-diacylglycerol--glycerol-3-phosphate 3-phosphatidyltransferase synthesizes phosphatidylglycerophosphate (PGP). Sixth, phosphatidylglycerophosphatase and protein-tyrosine phosphatase dephosphorylates PGP to form phosphatidylglycerol (PG). Last, cardiolipin synthase catalyzes the synthesis of cardiolipin by transferring a phosphatidyl group from a second CDP-diacylglycerol to PG.

References:
PMID 22409430, PMID 28978773, PMID 26121959, PMID 7906398, PMID 9851916, PMID 24449268